# Quorum sensing - Pseudomonas sp. CCOS 191
KEGG pathway psec02024
Organism: Pseudomonas sp. CCOS 191 (Prokaryotes > Bacteria > other Gammaproteobacteria > Pseudomonas)
Derived from the reference map by orthology, which does not show that the pathway is active here.
Class: Cellular Processes > Cellular community - prokaryotes

Quorum sensing (QS) is a regulatory system that allows bacteria to share information about cell density and adjust gene expression accordingly. All QS bacteria produce and release chemical signal molecules called autoinducers (AIs) that increase in concentration as a function of cell density. The most commonly studied AIs belong to one of the following three categories: acylated homoserine lactones, also referred to as AI-1, used by Gram-negative bacteria; peptide signals, used by Gram-positive bacteria; and AI-2, used by both Gram-negative and Gram-positive bacteria. QS can be divided into at least 4 steps: production of AIs by the bacterial cell; release of AIs, either actively or passively, into the surrounding environment; recognition of AIs by specific receptors; and leading to changes in gene regulation once they exceed a threshold concentration. The processes controlled by QS include virulence, competence, conjugation, antibiotic production, motility, sporulation, and biofilm formation.

## Interactions and regulation (reference wiring, genes placed by orthology)
- Key: -> activation, -| inhibition, => induced expression, =| repressed expression, --- binding, -+- dissociation, ..> indirect effect, -/- lost interaction, ... state change.
- CCOS191_3660 [qseC] -> qseB; kdpE (phosphorylation)
- vfr/CCOS191_4267 [crp]/CCOS191_3967 [crp] => CCOS191_0076 [zur]
- CCOS191_2141 [toxJ] => CCOS191_2151 [toxA]; CCOS191_2148 [toxC]; ribA2/ribA1; CCOS191_2146 [toxD]; ribD/CCOS191_2150 [ribD]; CCOS191_4449 [TC.BAT2]; CCOS191_3729 [mexH]/CCOS191_2163 [mexH]; CCOS191_3730 [mexI]/CCOS191_2164 [mexI]; ttgC/arpC

## Genes
- hfq (CCOS191_0593): Protein hfq [K03666]
- trpE (CCOS191_4905): Anthranilate synthase component 1 [K01657; EC 4.1.3.27]
- trpG (CCOS191_4903): Anthranilate synthase component II [K01658; EC 4.1.3.27]
- aroF2 (CCOS191_2525): Phospho-2-dehydro-3-deoxyheptonate aldolase, Tyr-sensitive [K01626; EC 2.5.1.54]
- DHS1 (CCOS191_3804): Phospho-2-dehydro-3-deoxyheptonate aldolase 1, chloroplastic [K01626; EC 2.5.1.54]
- aroF1 (CCOS191_1789): Phospho-2-dehydro-3-deoxyheptonate aldolase, Tyr-sensitive [K01626; EC 2.5.1.54]
- CCOS191_3660: sensor histidine kinase [K07645; EC 2.7.13.3]
- qseB (CCOS191_3661): Transcriptional regulatory protein QseB [K07666]
- kdpE (CCOS191_1650): KDP operon transcriptional regulatory protein KdpE [K07667]
- CCOS191_2562: LuxR family transcriptional regulator [K07782]
- CCOS191_0697: hypothetical protein [K11530; EC 5.3.1.32]
- CCOS191_3060: LuxR family transcriptional regulator [K18098]
- ydcS (CCOS191_4192): putative ABC transporter periplasmic-binding protein YdcS [K02055]
- CCOS191_4910: spermidine/putrescine ABC transporter substrate-binding protein [K02055]
- CCOS191_3112: ABC transporter substrate-binding protein [K02055]
- CCOS191_1352: ABC transporter substrate-binding protein [K02055]
- ydcV (CCOS191_4195): Inner membrane ABC transporter permease protein YdcV [K02053]
- CCOS191_4908: binding-protein-dependent transport system inner membrane protein [K02053]
- CCOS191_3114: polyamine ABC transporter permease [K02053]
- CCOS191_1349: ABC transporter permease [K02053]
- ydcU (CCOS191_4194): Inner membrane ABC transporter permease protein YdcU [K02054]
- CCOS191_4909: polyamine ABC transporter substrate-binding protein [K02054]
- CCOS191_3113: ABC transporter permease [K02054]
- CCOS191_1350: ABC transporter permease [K02054]
- ydcT (CCOS191_4193): putative ABC transporter ATP-binding protein YdcT [K02052]
- potA3 (CCOS191_4911): Spermidine/putrescine import ATP-binding protein PotA [K02052]
- potA2 (CCOS191_3115): Spermidine/putrescine import ATP-binding protein PotA [K02052]
- potA1 (CCOS191_1348): Spermidine/putrescine import ATP-binding protein PotA [K02052]
- CCOS191_0616: putative Leu/Ile/Val-binding protein [K01999]
- braC (CCOS191_1241): Leucine-, isoleucine-, valine-, threonine-, and alanine-binding protein [K01999]
- livH (CCOS191_0617): High-affinity branched-chain amino acid transport system permease protein LivH [K01997]
- braD (CCOS191_1240): High-affinity branched-chain amino acid transport system permease protein BraD [K01997]
- braE1 (CCOS191_0618): High-affinity branched-chain amino acid transport system permease protein BraE [K01998]
- braE2 (CCOS191_1239): High-affinity branched-chain amino acid transport system permease protein BraE [K01998]
- braF1 (CCOS191_0619): High-affinity branched-chain amino acid transport ATP-binding protein BraF [K01995]
- braF2 (CCOS191_1238): High-affinity branched-chain amino acid transport ATP-binding protein BraF [K01995]
- livF (CCOS191_0620): High-affinity branched-chain amino acid transport ATP-binding protein LivF [K01996]
- braG (CCOS191_1237): High-affinity branched-chain amino acid transport ATP-binding protein BraG [K01996]
- CCOS191_1391: RTX toxin [K20276]
- fadD1 (CCOS191_3930): Long-chain-fatty-acid-CoA ligase [K01897; EC 6.2.1.3]
- fadD2 (CCOS191_3931): Long-chain-fatty-acid-CoA ligase [K01897; EC 6.2.1.3]
- CCOS191_4040: hypothetical protein [K01897; EC 6.2.1.3]
- CCOS191_4267: Crp/Fnr family transcriptional regulator [K10914]
- vfr (CCOS191_4899): Cyclic AMP receptor-like protein [K10914]
- CCOS191_3967: cyclic nucleotide-binding protein [K10914]
- CCOS191_0076: Fur family transcriptional regulator [K09823]
- CCOS191_2141: LuxR family transcriptional regulator [K20330]
- CCOS191_2151: UbiE/COQ5 family methyltransferase [K20331; EC 2.1.1.349]
- ribA2 (CCOS191_4802): GTP cyclohydrolase-2 [K01497; EC 3.5.4.25]
- ribA1 (CCOS191_2147): GTP cyclohydrolase-2 [K01497; EC 3.5.4.25]
- CCOS191_2148: hypothetical protein [K20332]
- CCOS191_2146: serine/threonine protein kinase [K20333]
- ribD (CCOS191_4810): Riboflavin biosynthesis protein RibD [K11752; EC 3.5.4.26, 1.1.1.193]
- CCOS191_2150: diaminohydroxyphosphoribosylaminopyrimidine deaminase [K11752; EC 3.5.4.26, 1.1.1.193]
- CCOS191_4449: membrane protein [K09936]
- CCOS191_3729: hemolysin secretion protein D [K18306]
- CCOS191_2163: RND transporter MFP subunit [K18306]
- CCOS191_3730: putative transporter [K18307]
- CCOS191_2164: putative transporter [K18307]
- ttgC (CCOS191_4264): putative efflux pump outer membrane protein TtgC [K18139]
- arpC (CCOS191_2140): Antibiotic efflux pump outer membrane protein ArpC [K18139]
- CCOS191_2556: diguanylate cyclase [K02035]
- CCOS191_2560: ABC transporter permease [K02033]
- CCOS191_2559: nickel ABC transporter permease [K02034]
- oppD (CCOS191_2558): Oligopeptide transport ATP-binding protein OppD [K02031]
- CCOS191_2557: putative peptide ABC transporter ATP-binding protein y4tS [K02032]
- yidC (CCOS191_5300): Membrane protein insertase YidC [K03217]
- CCOS191_4881: hypothetical protein [K03073]
- secY (CCOS191_4848): Protein translocase subunit SecY [K03076]
- CCOS191_0923: preprotein translocase subunit YajC [K03210]
- secA (CCOS191_4385): Protein translocase subunit SecA [K03070; EC 7.4.2.8]
- ftsY (CCOS191_0354): Signal recognition particle receptor FtsY [K03110]
- secB (CCOS191_0433): Protein-export protein SecB [K03071]
- ffh (CCOS191_1078): Signal recognition particle protein [K03106; EC 3.6.5.4]
